One subsystem of KBase model GCF_000300295.3, a genome-scale metabolic model of Piscirickettsia salmonis LF-89 = ATCC VR-1361: 14 reactions and 12 genes.
The model file names no subsystems; reactions are grouped by the subsystem or pathway that their identifiers have in BiGG, VMH, KEGG or MetaCyc, so a group may be only a fragment of its pathway.

1. ATP:pyruvate 2-O-phosphotransferase, EC 2.7.1.40
   ATP + Pyruvate ⇌ ADP + Phosphoenolpyruvate + H+  (cytosol)
   Genes: PSLF89_RS02645

2. 2-phospho-D-glycerate hydro-lyase (phosphoenolpyruvate-forming), EC 4.2.1.11
   2-Phospho-D-glycerate ⇌ H2O + Phosphoenolpyruvate  (cytosol)
   Genes: PSLF89_RS07160

3. D-Glyceraldehyde-3-phosphate:NAD+ oxidoreductase(phosphorylating), EC 1.2.1.12, 1.2.1.59
   NAD + Phosphate + Glyceraldehyde3-phosphate ⇌ NADH + H+ + 1,3-Bisphospho-D-glycerate  (cytosol)
   Genes: PSLF89_RS02635

4. ATP:3-phospho-D-glycerate 1-phosphotransferase, EC 2.7.2.3
   ATP + 3-Phosphoglycerate ⇌ ADP + 1,3-Bisphospho-D-glycerate  (cytosol)
   Genes: PSLF89_RS02640

5. D-glyceraldehyde-3-phosphate aldose-ketose-isomerase, EC 5.3.1.1
   Glyceraldehyde3-phosphate ⇌ Glycerone-phosphate  (cytosol)
   Genes: PSLF89_RS14525

6. ATP:beta-D-glucose 6-phosphotransferase, EC 2.7.1.1, 2.7.1.2
   ATP + beta-D-Glucose ⇌ ADP + H+ + beta-D-Glucose 6-phosphate  (cytosol)
   Genes: PSLF89_RS01945

7. beta-D-Glucose 6-phosphate ketol-isomerase, EC 5.3.1.9
   beta-D-Glucose 6-phosphate ⇌ D-fructose-6-phosphate  (cytosol)
   Genes: PSLF89_RS03225

8. alpha-D-Glucose 6-phosphate ketol-isomerase, EC 5.1.3.15, 5.3.1.9
   D-glucose-6-phosphate ⇌ beta-D-Glucose 6-phosphate  (cytosol)
   Genes: PSLF89_RS03225

9. 2-Phospho-D-glycerate 2,3-phosphomutase, EC 5.4.2.1, 5.4.2.11, 5.4.2.12
   2-Phospho-D-glycerate ⇌ 3-Phosphoglycerate  (cytosol)
   Genes: PSLF89_RS15500

10. Acetate:CoA ligase (AMP-forming), EC 6.2.1.1
   ATP + CoA + Acetate ⇌ PPi + AMP + Acetyl-CoA + H+  (cytosol)
   Genes: PSLF89_RS09555

11. acetyl-CoA:enzyme N6-(dihydrolipoyl)lysine S-acetyltransferase, EC 2.3.1.12
   Acetyl-CoA + Dihydrolipoamide ⇌ CoA + S-Acetyldihydrolipoamide  (cytosol)
   Genes: PSLF89_RS01040

12. 2-(alpha-Hydroxyethyl)thiamine diphosphate:lipoamide, EC 1.2.4.1
   Lipoamide + 2-Hydroxyethyl-ThPP ⇌ TPP + S-Acetyldihydrolipoamide  (cytosol)
   Genes: PSLF89_RS01035

13. pyruvate:thiamin diphosphate acetaldehydetransferase (decarboxylating), EC 1.2.4.1, 2.2.1.6, 4.1.1.1
   Pyruvate + TPP + H+ → CO2 + 2-Hydroxyethyl-ThPP  (cytosol)
   Genes: PSLF89_RS01035

14. alpha-D-Glucose 1-phosphate 1,6-phosphomutase, EC 5.4.2.2, 5.4.2.5
   Glucose-1-phosphate ⇌ D-glucose-6-phosphate  (cytosol)
   Genes: PSLF89_RS14725

Subsystem: Glycolysis / Gluconeogenesis